Fructose and mannose metabolism - Vibrio cholerae O1 El Tor FJ147
KEGG pathway vcf00051
Organism: Vibrio cholerae O1 El Tor FJ147 (Prokaryotes > Bacteria > other Gammaproteobacteria > Vibrio)
Genes are placed on KEGG's reference pathway by orthology. The organism may not use every step.
Class: Metabolism > Carbohydrate metabolism

GDP-Man biosynthesis, Fru-6P => GDP-Man (module M01000, complete in this genome):
(1) D-Fructose 6-phosphate <=> D-Mannose 6-phosphate. D-Mannose 6-phosphate <=> D-Fructose 6-phosphate (R00772, EC 5.3.1.8). Catalysed by mannose-6-phosphate isomerase: IR04_14310, IR04_06250; mannose-1-phosphate guanylyltransferase / mannose-6-phosphate isomerase: cpsB (IR04_06130).
(2) D-Mannose 6-phosphate <=> D-Mannose 1-phosphate (R01818, EC 5.4.2.8). Catalysed by phosphomannomutase: IR04_06135, IR04_04590.
(3) D-Mannose 1-phosphate => GDP-mannose. GTP + D-Mannose 1-phosphate <=> Diphosphate + GDP-mannose (R00885, EC 2.7.7.13). Catalysed by mannose-1-phosphate guanylyltransferase: cpsB.

Further reactions:
  GDP-mannose => GDP-4-dehydro-6-deoxy-D-mannose. GDP-mannose <=> GDP-4-dehydro-6-deoxy-D-mannose + H2O (R00888, EC 4.2.1.47). Catalysed by GDPmannose 4,6-dehydratase: IR04_06140.
  D-Fructose => D-Fructose 6-phosphate. ATP + D-Fructose <=> ADP + D-Fructose 6-phosphate (R00760, EC 2.7.1.4). Catalysed by fructokinase: IR04_06255, IR04_02810.
  D-Fructose 6-phosphate => D-Fructose 1,6-bisphosphate. ATP + D-Fructose 6-phosphate <=> ADP + D-Fructose 1,6-bisphosphate (R00756, EC 2.7.1.11). Catalysed by 6-phosphofructokinase 1: IR04_18495.
  D-Fructose 1,6-bisphosphate => D-Fructose 6-phosphate. D-Fructose 1,6-bisphosphate + H2O <=> D-Fructose 6-phosphate + Orthophosphate (R00762, EC 3.1.3.11). Catalysed by fructose-1,6-bisphosphatase II: IR04_18490; fructose-1,6-bisphosphatase I: IR04_17810.
  D-Fructose 1,6-bisphosphate <=> D-Glyceraldehyde 3-phosphate. D-Fructose 1,6-bisphosphate <=> Glycerone phosphate + D-Glyceraldehyde 3-phosphate (R01068, EC 4.1.2.13). Catalysed by fructose-bisphosphate aldolase, class II: IR04_07415.
  D-Glyceraldehyde 3-phosphate <=> Glycerone phosphate (R01015, EC 5.3.1.1). Catalysed by triosephosphate isomerase (TIM): IR04_18405.
  D-Fructose 1-phosphate <=> Glycerone phosphate + D-Glyceraldehyde (R02568, EC 4.1.2.13). Catalysed by fructose-bisphosphate aldolase, class II: IR04_07415.
  D-Fructose 1-phosphate => D-Fructose 1,6-bisphosphate. ATP + D-Fructose 1-phosphate <=> ADP + D-Fructose 1,6-bisphosphate (R13203, EC 2.7.1.56). Catalysed by 1-phosphofructokinase: fruK (IR04_02145).
  D-Fructose => D-Fructose 1-phosphate. Protein N(pi)-phospho-L-histidine + D-Fructose <=> Protein histidine + D-Fructose 1-phosphate (R03232, EC 2.7.1.202). Catalysed by fructose PTS system EIIA component: IR04_14275; fructose PTS system EIIB component: IR04_14290; fructose PTS system EIIBC or EIIC component: IR04_02140.
  D-Mannitol 1-phosphate <=> D-Fructose 6-phosphate. D-Mannitol 1-phosphate + NAD+ <=> D-Fructose 6-phosphate + NADH + H+ (R00758, EC 1.1.1.17). Catalysed by mannitol-1-phosphate 5-dehydrogenase: IR04_04615.
  Mannitol => D-Mannitol 1-phosphate. Protein N(pi)-phospho-L-histidine + Mannitol <=> Protein histidine + D-Mannitol 1-phosphate (R02704, EC 2.7.1.197). Catalysed by mannitol PTS system EIICBA or EIICB component: IR04_04610.

Modules complete in this genome:
  GDP-Man biosynthesis, Fru-6P => GDP-Man (M01000)
